# Pyruvate metabolism - Bordetella bronchiseptica MO149
KEGG pathway bbm00620
Organism: Bordetella bronchiseptica MO149 (Prokaryotes > Bacteria > Betaproteobacteria > Bordetella)
Projected from a reference pathway through KEGG orthologs, so not all of it need apply to this organism.
Class: Metabolism > Carbohydrate metabolism

Pyruvate oxidation, pyruvate => acetyl-CoA (module M00307, complete in this genome):
Step 1: Pyruvate + Thiamin diphosphate => 2-(alpha-Hydroxyethyl)thiamine diphosphate. Pyruvate + Thiamin diphosphate <=> 2-(alpha-Hydroxyethyl)thiamine diphosphate + CO2 (R00014, EC 1.2.4.1). Catalysed by pyruvate dehydrogenase E1 component: aceE (BN115_2586), aceE (BN115_3343).
Step 2: 2-(alpha-Hydroxyethyl)thiamine diphosphate + Enzyme N6-(lipoyl)lysine <=> [Dihydrolipoyllysine-residue acetyltransferase] S-acetyldihydrolipoyllysine + Thiamin diphosphate (R03270, EC 1.2.4.1). Catalysed by pyruvate dehydrogenase E1 component: aceE.
Step 3: [Dihydrolipoyllysine-residue acetyltransferase] S-acetyldihydrolipoyllysine <=> Acetyl-CoA + Enzyme N6-(dihydrolipoyl)lysine. Acetyl-CoA + Enzyme N6-(dihydrolipoyl)lysine <=> CoA + [Dihydrolipoyllysine-residue acetyltransferase] S-acetyldihydrolipoyllysine (R02569, EC 2.3.1.12). Catalysed by pyruvate dehydrogenase E2 component (dihydrolipoyllysine-residue acetyltransferase): aceF (BN115_2585), BN115_4378.
- Alternative to steps 1-3: Pyruvate => Acetyl-CoA. Pyruvate + CoA + NAD+ <=> Acetyl-CoA + CO2 + NADH + H+ (R00209, EC 1.2.1.104). Catalysed by pyruvate dehydrogenase E1 component: aceE; dihydrolipoyl dehydrogenase: BN115_2138, lpdA (BN115_2584), odhL (BN115_3338), lpdA (BN115_4370); pyruvate dehydrogenase E2 component (dihydrolipoyllysine-residue acetyltransferase): aceF, BN115_4378.
Step 4: Enzyme N6-(dihydrolipoyl)lysine <=> Enzyme N6-(lipoyl)lysine. Enzyme N6-(dihydrolipoyl)lysine + NAD+ <=> Enzyme N6-(lipoyl)lysine + NADH + H+ (R07618, EC 1.8.1.4). Catalysed by dihydrolipoyl dehydrogenase: BN115_2138, lpdA, odhL.

Phosphate acetyltransferase-acetate kinase pathway, acetyl-CoA => acetate (module M00579, complete in this genome):
Step 1: Acetyl-CoA <=> Acetyl phosphate. Acetyl-CoA + Orthophosphate <=> CoA + Acetyl phosphate (R00230, EC 2.3.1.8). Catalysed by phosphate acetyltransferase: BN115_1343.
Step 2: Acetyl phosphate <=> Acetate. ATP + Acetate <=> ADP + Acetyl phosphate (R00315, EC 2.7.2.1). Catalysed by acetate kinase: ackA (BN115_1342).

CAM (Crassulacean acid metabolism), dark (module M00168, complete in this genome):
Step 1: Phosphoenolpyruvate + CO2 => Oxaloacetate. Orthophosphate + Oxaloacetate <=> H2O + Phosphoenolpyruvate + CO2 (R00345, EC 4.1.1.31). Catalysed by phosphoenolpyruvate carboxylase: ppc (BN115_0405).
Step 2: Oxaloacetate <=> (S)-Malate. (S)-Malate + NAD+ <=> Oxaloacetate + NADH + H+ (R00342, EC 1.1.1.37). Catalysed by malate dehydrogenase: mdH (BN115_3355).

Further reactions:
- (S)-Malate <=> Pyruvate + CO2. (S)-Malate + NADP+ <=> Pyruvate + CO2 + NADPH + H+ (R00216, EC 1.1.1.40). Catalysed by malate dehydrogenase (oxaloacetate-decarboxylating)(NADP+): maeB (BN115_0885), maeB (BN115_1334), maeB (BN115_3344).
- Pyruvate <=> Phosphoenolpyruvate. ATP + Pyruvate + H2O <=> AMP + Phosphoenolpyruvate + Orthophosphate (R00199, EC 2.7.9.2). Catalysed by pyruvate, water dikinase: ppsA (BN115_2501).
- Phosphoenolpyruvate => Pyruvate. ATP + Pyruvate <=> ADP + Phosphoenolpyruvate (R00200, EC 2.7.1.40). Catalysed by pyruvate kinase: pykA (BN115_3787).
- Acetyl phosphate => Acetate. Acetyl phosphate + H2O <=> Acetate + Orthophosphate (R00317, EC 3.6.1.7). Catalysed by acylphosphatase: BN115_4639.
- Acetate <=> Acetyl-CoA. ATP + Acetate + CoA <=> ADP + Acetyl-CoA + Orthophosphate (R00229, EC 6.2.1.13). Catalysed by acetate---CoA ligase (ADP-forming) subunit beta: BN115_0642; acetate---CoA ligase (ADP-forming): BN115_4385.
- Acetate <=> Acetyl adenylate. ATP + Acetate <=> Diphosphate + Acetyl adenylate (R00316, EC 6.2.1.1). Catalysed by acetyl-CoA synthetase: BN115_0588, BN115_1095, BN115_3366, BN115_3397.
- Acetyl adenylate <=> Acetyl-CoA. Acetyl adenylate + CoA <=> AMP + Acetyl-CoA (R00236, EC 6.2.1.1). Catalysed by acetyl-CoA synthetase: BN115_0588, BN115_1095, BN115_3366, BN115_3397.
- Acetyl-CoA => Acetoacetyl-CoA. 2 Acetyl-CoA <=> CoA + Acetoacetyl-CoA (R00238, EC 2.3.1.9). Catalysed by acetyl-CoA C-acetyltransferase: BN115_0521, BN115_0551, BN115_0587, BN115_1697, BN115_1787, BN115_2011, BN115_3270, BN115_3932, BN115_4604.
- Acetyl-CoA => (S)-Malate. (S)-Malate + CoA <=> Acetyl-CoA + H2O + Glyoxylate (R00472, EC 2.3.3.9). Catalysed by malate synthase: glcB (BN115_0093).
- Pyruvate => Oxaloacetate. ATP + Pyruvate + HCO3- <=> ADP + Orthophosphate + Oxaloacetate (R00344, EC 6.4.1.1). Catalysed by pyruvate carboxylase: BN115_0583.
- Pyruvate => Acetate. Pyruvate + Ubiquinone + H2O <=> Acetate + Ubiquinol + CO2 (R03145, EC 1.2.5.1). Catalysed by pyruvate dehydrogenase (quinone): BN115_2289.
- Acetate <=> Acetyl-CoA. Succinyl-CoA + Acetate <=> Acetyl-CoA + Succinate (R10343, EC 2.8.3.18). Catalysed by succinyl-CoA:acetate CoA-transferase: BN115_1763.
- Acetyl-CoA => Malonyl-CoA. ATP + Acetyl-CoA + HCO3- <=> ADP + Orthophosphate + Malonyl-CoA (R00742, EC 6.4.1.2). Catalysed by acetyl-CoA carboxylase, biotin carboxylase subunit: accC (BN115_1526), accC (BN115_2434), fabG (BN115_4065), accC (BN115_4412); acetyl-CoA carboxylase carboxyl transferase subunit alpha: accA (BN115_1639); acetyl-CoA carboxylase carboxyl transferase subunit beta: accD (BN115_3444); acetyl-CoA carboxylase biotin carboxyl carrier protein: BN115_1520, BN115_1528, madF (BN115_2435), fabE (BN115_4066), BN115_4410, accB (BN115_4411).
- Acetyl-CoA => alpha-Isopropylmalate. alpha-Isopropylmalate + CoA <=> Acetyl-CoA + 3-Methyl-2-oxobutanoic acid + H2O (R01213, EC 2.3.3.13). Catalysed by 2-isopropylmalate synthase: leuA (BN115_0414), leuA (BN115_4581).
- Pyruvate <=> (R)-Lactate. (R)-Lactate + Quinone <=> Pyruvate + Hydroquinone (R11591, EC 1.1.5.12). Catalysed by D-lactate dehydrogenase (quinone): dld (BN115_4464).
- (R)-Lactate => Pyruvate. (R)-Lactate + 2 Ferricytochrome c <=> Pyruvate + 2 Ferrocytochrome c + 2 H+ (R00197, EC 1.1.2.4). Catalysed by D-lactate dehydrogenase (cytochrome): BN115_3100.
- (R)-Lactate <=> Pyruvate. (R)-Lactate + NAD+ <=> Pyruvate + NADH + H+ (R00704, EC 1.1.1.28). Catalysed by D-lactate dehydrogenase (quinone): dld.
- Phosphoenolpyruvate => Pyruvate. Nucleoside triphosphate + Pyruvate <=> NDP + Phosphoenolpyruvate (R02320, EC 2.7.1.40). Catalysed by pyruvate kinase: pykA.
- Oxaloacetate <=> Phosphoenolpyruvate. GTP + Oxaloacetate <=> GDP + Phosphoenolpyruvate + CO2 (R00431, EC 4.1.1.32). Catalysed by phosphoenolpyruvate carboxykinase (GTP): pckG (BN115_2680).
- Oxaloacetate <=> Phosphoenolpyruvate. ITP + Oxaloacetate <=> IDP + Phosphoenolpyruvate + CO2 (R00726, EC 4.1.1.32). Catalysed by phosphoenolpyruvate carboxykinase (GTP): pckG.
- Oxaloacetate => Pyruvate. Oxaloacetate + 2 Sodium cation <=> Pyruvate + CO2 + 2 Sodium cation (R12212, EC 7.2.4.2). Catalysed by oxaloacetate decarboxylase (Na+ extruding) subunit alpha: BN115_1521.
- (S)-Malate <=> Fumarate. (S)-Malate <=> Fumarate + H2O (R01082, EC 4.2.1.2). Catalysed by fumarate hydratase, class I: BN115_3770; fumarate hydratase subunit alpha: BN115_0341; fumarate hydratase subunit beta: BN115_0340; fumarate hydratase, class II: fumC (BN115_3743).
- (S)-Lactate => Pyruvate. (S)-Lactate + 2 Ferricytochrome c <=> Pyruvate + 2 Ferrocytochrome c + 2 H+ (R00196, EC 1.1.2.3). Catalysed by L-lactate dehydrogenase (cytochrome): lldD (BN115_2249), lldD (BN115_4638).
- (S)-Lactate <=> Pyruvate. (S)-Lactate + NAD+ <=> Pyruvate + NADH + H+ (R00703, EC 1.1.1.27). Catalysed by L-lactate dehydrogenase: ldh (BN115_4201).
- Acetaldehyde <=> Acetate. Acetaldehyde + NAD+ + H2O <=> Acetate + NADH + H+ (R00710, EC 1.2.1.3). Catalysed by aldehyde dehydrogenase (NAD+): BN115_0718, BN115_4622.
- Acetaldehyde <=> Acetate. Acetaldehyde + NADP+ + H2O <=> Acetate + NADPH + H+ (R00711, EC 1.2.1.-). Catalysed by aldehyde dehydrogenase: acoD (BN115_2725).
- Ethanol <=> Acetaldehyde. Ethanol + NAD+ <=> Acetaldehyde + NADH + H+ (R00754, EC 1.1.1.1). Catalysed by S-(hydroxymethyl)glutathione dehydrogenase / alcohol dehydrogenase: adhI (BN115_4507).
- (R)-S-Lactoylglutathione => (R)-Lactate. (R)-S-Lactoylglutathione + H2O <=> Glutathione + (R)-Lactate (R01736, EC 3.1.2.6). Catalysed by hydroxyacylglutathione hydrolase: gloB (BN115_3962).
- (R)-Lactaldehyde <=> Methylglyoxal. (R)-Lactaldehyde + NAD+ <=> Methylglyoxal + NADH + H+ (R02527, EC 1.1.1.79). Catalysed by glyoxylate/hydroxypyruvate reductase: BN115_0410, BN115_3161.
- (R)-S-Lactoylglutathione <=> Methylglyoxal. (R)-S-Lactoylglutathione <=> Glutathione + Methylglyoxal (R02530, EC 4.4.1.5). Catalysed by lactoylglutathione lyase: gloA (BN115_3783).

Compounds on the reference map, across all species:
Pyruvate; Acetyl-CoA; Acetate; Oxaloacetate; Succinate; Formate; Thiamin diphosphate; Phosphoenolpyruvate; Malonyl-CoA; Acetaldehyde; Fumarate; (S)-Malate; (S)-Lactate; Acetyl phosphate; (R)-Lactate; Acetoacetyl-CoA; (S)-Lactaldehyde; Ethanol; Methylglyoxal; (R)-Lactaldehyde; (R)-2-Hydroxybutane-1,2,4-tricarboxylate; (R)-2-Ethylmalate; alpha-Isopropylmalate; Acetylenedicarboxylate; (R)-S-Lactoylglutathione; 2-Hydroxyethylenedicarboxylate; 2-(alpha-Hydroxyethyl)thiamine diphosphate; Acetyl adenylate; 2-Propylmalate; Enzyme N6-(lipoyl)lysine; Enzyme N6-(dihydrolipoyl)lysine; [Dihydrolipoyllysine-residue acetyltransferase] S-acetyldihydrolipoyllysine

Modules complete in this genome:
- Phosphate acetyltransferase-acetate kinase pathway, acetyl-CoA => acetate (M00579)
- CAM (Crassulacean acid metabolism), dark (M00168)
- Pyruvate oxidation, pyruvate => acetyl-CoA (M00307)

Related pathways:
- Glycolysis / Gluconeogenesis; Citrate cycle (TCA cycle); Fatty acid biosynthesis; Alanine, aspartate and glutamate metabolism; Glycine, serine and threonine metabolism; Valine, leucine and isoleucine biosynthesis; Lysine biosynthesis; Glyoxylate and dicarboxylate metabolism; Propanoate metabolism; Butanoate metabolism; Nicotinate and nicotinamide metabolism
